starch biosynthesis in an organism or community that the file does not name
Subsystem of TRUNC_100 (petemeng/metagenomics-best-practices), a genome-scale metabolic model of an organism or community that the file does not name. It holds 14 reactions and 5 genes.

reaction | equation | compartment | EC | gene rule | PMID
rxn00695_c0: ATP:alpha-D-glucose-1-phosphate adenylyltransferase | ATP + Glucose-1-phosphate <-> PPi + ADPglucose | cytosol | 2.7.7.27 | TRUNC_100__k141_21793_14 | -
rxn08615_c0: glycogen synthase (ADPGlc) | ADPglucose + glycogen(n-1) -> ADP + Glycogen | cytosol | 2.4.1.21 | TRUNC_100__k141_56029_9 | -
rxn09399_c0: 1,4-alpha-glucan branching enzyme | Amylose <-> Glycogen | cytosol | 2.4.1.18 | TRUNC_100__k141_21793_15 | -
rxn00704_c0: alpha-D-Glucose 1-phosphate 1,6-phosphomutase | Glucose-1-phosphate <-> D-glucose-6-phosphate | cytosol | 5.4.2.2 | TRUNC_100__k141_29874_32 | -
rxn00558_c0: D-glucose-6-phosphate aldose-ketose-isomerase | D-glucose-6-phosphate <-> D-fructose-6-phosphate | cytosol | 5.3.1.9 | TRUNC_100__k141_56029_10 | -
rxn02380_c0: beta-D-Glucose 6-phosphate ketol-isomerase | beta-D-Glucose 6-phosphate <-> D-fructose-6-phosphate | cytosol | 5.3.1.9 | TRUNC_100__k141_56029_10 | -
rxn01977_c0: alpha-D-Glucose 6-phosphate ketol-isomerase | D-glucose-6-phosphate <-> beta-D-Glucose 6-phosphate | cytosol | 5.3.1.9 | TRUNC_100__k141_56029_10 | -
rxn12204_c0: alpha-D-glucose 1,6-phosphomutase | Glucose-1-phosphate <-> beta-D-Glucose 6-phosphate | cytosol | 5.4.2.2 | TRUNC_100__k141_29874_32 | -
rxn00778_c0: D-Ribose 1,5-phosphomutase | Ribose 1-phosphate <-> ribose-5-phosphate | cytosol | 5.4.2.2 | TRUNC_100__k141_29874_32 | -
rxn02379_c0: alpha-D-Hexose 1-phosphate 1,6-phosphomutase | alpha-D-Hexose 1-phosphate <-> alpha-D-Hexose 6-phosphate | cytosol | 5.4.2.2 | TRUNC_100__k141_29874_32 | -
rxn08605_c0: 1,4-alpha-glucan branching enzyme (glycogen -> bglycogen) | branching glycogen -> Glycogen | cytosol | 2.4.1.18 | TRUNC_100__k141_21793_15 | -
rxn15115_c0: D-Ribose 1,5-phosphomutase | Ribose 1-phosphate <-> alpha-D-Ribose 5-phosphate | cytosol | 5.4.2.2 | TRUNC_100__k141_29874_32 | -
rxn15364_c0: alpha-D-Glucose 6-phosphate ketol-isomerase | 6-O-phosphonato-alpha-D-glucopyranose <-> 6-O-phosphonato-beta-D-fructofuranose | cytosol | 5.3.1.9 | TRUNC_100__k141_56029_10 | -
rxn90051_c0 | H2O + 4 ATP + 4 Glucose-1-phosphate -> 4 ADP + 4 PPi + glycogen(n-1) | cytosol | 2.4.1.21 | TRUNC_100__k141_56029_9 | -